Transport, Inner Membrane in an organism or community that the file does not name (part 2 of 2)
Subsystem of iAF1260 (SergioPachonDotor/OptKnock-Threonine_Prod), a genome-scale metabolic model of an organism or community that the file does not name. It holds 307 reactions.
The model file names no subsystems; reactions are grouped by the subsystem or pathway that their identifiers have in BiGG, VMH, KEGG or MetaCyc, so a group may be only a fragment of its pathway.

162. L-homoserineserine efflux via proton symport
   H+ [periplasm] + L-Homoserine [cytosol] → H+ [cytosol] + L-Homoserine [periplasm]

163. 3-(3-hydroxyphenyl)propionate transport via proton symport, reversible (periplasm)
   3-(3-hydroxy-phenyl)propionate [periplasm] + H+ [periplasm] ⇌ 3-(3-hydroxy-phenyl)propionate [cytosol] + H+ [cytosol]

164. Hypoxanthine transport (periplasm)
   Hypoxanthine [periplasm] ⇌ Hypoxanthine [cytosol]

165. L-idonate transport via proton symport, reversible (periplasm), EC 3.6.3
   H+ [periplasm] + L-Idonate [periplasm] ⇌ H+ [cytosol] + L-Idonate [cytosol]

166. L-isoleucine transport via ABC system (periplasm)
   ATP [cytosol] + H2O [cytosol] + L-Isoleucine [periplasm] → ADP [cytosol] + H+ [cytosol] + L-Isoleucine [cytosol] + Phosphate [cytosol]

167. L-isoleucine reversible transport via proton symport (periplasm)
   H+ [periplasm] + L-Isoleucine [periplasm] ⇌ H+ [cytosol] + L-Isoleucine [cytosol]

168. Na+/myo-inositol symporter (periplasm)
   Myo-Inositol [periplasm] + Sodium [periplasm] → Myo-Inositol [cytosol] + Sodium [cytosol]

169. Inosine transport in via proton symport (periplasm)
   H+ [periplasm] + Inosine [periplasm] → H+ [cytosol] + Inosine [cytosol]

170. Inosine transport in via proton symport (periplasm)
   H+ [periplasm] + Inosine [periplasm] ⇌ H+ [cytosol] + Inosine [cytosol]

171. Isethionate transport via ABC system (periplasm)
   ATP [cytosol] + H2O [cytosol] + Isethionic acid [periplasm] → ADP [cytosol] + H+ [cytosol] + Isethionic acid [cytosol] + Phosphate [cytosol]

172. KDO(2)-lipid IV A transport via ABC system (periplasm)
   ATP [cytosol] + H2O [cytosol] + KDO(2)-lipid IV(A) [cytosol] → ADP [cytosol] + H+ [cytosol] + KDO(2)-lipid IV(A) [periplasm] + Phosphate [cytosol]

173. L-leucine transport via ABC system (periplasm)
   ATP [cytosol] + H2O [cytosol] + L-Leucine [periplasm] → ADP [cytosol] + H+ [cytosol] + L-Leucine [cytosol] + Phosphate [cytosol]

174. L-leucine reversible transport via proton symport (periplasm)
   H+ [periplasm] + L-Leucine [periplasm] ⇌ H+ [cytosol] + L-Leucine [cytosol]

175. L-Lyxose transport via proton symport (periplasm)
   H+ [periplasm] + L-Lyxose [periplasm] → H+ [cytosol] + L-Lyxose [cytosol]

176. L-lactate reversible transport via proton symport (periplasm)
   H+ [periplasm] + L-Lactate [periplasm] ⇌ H+ [cytosol] + L-Lactate [cytosol]

177. D-Malate transport via proton symport (2 H) (periplasm)
   2 H+ [periplasm] + D-Malate [periplasm] → 2 H+ [cytosol] + D-Malate [cytosol]

178. Maltohexaose transport via ABC system (periplasm)
   ATP [cytosol] + H2O [cytosol] + Maltohexaose [periplasm] → ADP [cytosol] + H+ [cytosol] + Maltohexaose [cytosol] + Phosphate [cytosol]

179. Maltopentaose transport via ABC system (periplasm)
   ATP [cytosol] + H2O [cytosol] + Maltopentaose [periplasm] → ADP [cytosol] + H+ [cytosol] + Maltopentaose [cytosol] + Phosphate [cytosol]

180. Maltotriose transport via ABC system (periplasm), EC 3.6.3
   ATP [cytosol] + H2O [cytosol] + Maltotriose [periplasm] → ADP [cytosol] + H+ [cytosol] + Maltotriose [cytosol] + Phosphate [cytosol]

181. Maltotetraose transport via ABC system (periplasm), EC 3.6.3
   ATP [cytosol] + H2O [cytosol] + Maltotetraose [periplasm] → ADP [cytosol] + H+ [cytosol] + Maltotetraose [cytosol] + Phosphate [cytosol]

182. Maltose transport via ABC system (periplasm), EC 3.6.3.19
   ATP [cytosol] + H2O [cytosol] + Maltose [periplasm] → ADP [cytosol] + H+ [cytosol] + Maltose [cytosol] + Phosphate [cytosol]

183. Maltose transport via PEP:Pyr PTS (periplasm)
   Maltose [periplasm] + Phosphoenolpyruvate [cytosol] → Maltose 6'-phosphate [cytosol] + Pyruvate [cytosol]

184. Malate transport via proton symport (2 H) (periplasm)
   2 H+ [periplasm] + L-Malate [periplasm] → 2 H+ [cytosol] + L-Malate [cytosol]

185. Malate transport via proton symport (3 H) (periplasm)
   3 H+ [periplasm] + L-Malate [periplasm] → 3 H+ [cytosol] + L-Malate [cytosol]

186. Mannose-6-phosphate transport via phosphate antiport (periplasm)
   D-Mannose 6-phosphate [periplasm] + 2 Phosphate [cytosol] → D-Mannose 6-phosphate [cytosol] + 2 Phosphate [periplasm]

187. 2-O-alpha-mannosyl-D-glycerate transport via PEP:Pyr PTS (periplasm)
   2(alpha-D-Mannosyl)-D-glycerate [periplasm] + Phosphoenolpyruvate [cytosol] → 2(alpha-D-Mannosyl-6-phosphate)-D-glycerate [cytosol] + Pyruvate [cytosol]

188. D-mannose transport via PEP:Pyr PTS (periplasm)
   D-Mannose [periplasm] + Phosphoenolpyruvate [cytosol] → D-Mannose 6-phosphate [cytosol] + Pyruvate [cytosol]

189. D-methionine transport via ABC system (periplasm)
   ATP [cytosol] + H2O [cytosol] + D-Methionine [periplasm] → ADP [cytosol] + H+ [cytosol] + D-Methionine [cytosol] + Phosphate [cytosol]

190. L-methionine S-oxide transport via ABC system (periplasm)
   ATP [cytosol] + H2O [cytosol] + L-Methionine Sulfoxide [periplasm] → ADP [cytosol] + H+ [cytosol] + L-Methionine Sulfoxide [cytosol] + Phosphate [cytosol]

191. L-methionine R-oxide transport via ABC system (periplasm)
   ATP [cytosol] + H2O [cytosol] + L-methionine-R-sulfoxide [periplasm] → ADP [cytosol] + H+ [cytosol] + L-methionine-R-sulfoxide [cytosol] + Phosphate [cytosol]

192. L-methionine transport via ABC system (periplasm)
   ATP [cytosol] + H2O [cytosol] + L-Methionine [periplasm] → ADP [cytosol] + H+ [cytosol] + L-Methionine [cytosol] + Phosphate [cytosol]

193. S-methylmethionine permease (periplasm)
   H+ [periplasm] + S-Methyl-L-methionine [periplasm] → H+ [cytosol] + S-Methyl-L-methionine [cytosol]

194. Mannitol transport via PEP:Pyr PTS (periplasm)
   D-Mannitol [periplasm] + Phosphoenolpyruvate [cytosol] → D-Mannitol 1-phosphate [cytosol] + Pyruvate [cytosol]

195. Manganese (Mn+2) transport in via proton symport (periplasm)
   H+ [periplasm] + Manganese [periplasm] → H+ [cytosol] + Manganese [cytosol]

196. Methanesulfonate transport via ABC system (periplasm)
   ATP [cytosol] + H2O [cytosol] + Methanesulfonate [periplasm] → ADP [cytosol] + H+ [cytosol] + Methanesulfonate [cytosol] + Phosphate [cytosol]

197. Nicotinic acid uptake (periplasm)
   Nicotinate [periplasm] → Nicotinate [cytosol]

198. NMN permease (periplasm)
   NMN [periplasm] → NMN [cytosol]

199. NMN transport via NMN glycohydrolase (periplasm), EC 3.2.2.14
   H2O [cytosol] + NMN [periplasm] → H+ [cytosol] + Nicotinamide [cytosol] + Alpha-D-Ribose 5-phosphate [cytosol]

200. Orotate transport via proton symport (2 H) (periplasm)
   2 H+ [periplasm] + Orotate [periplasm] → 2 H+ [cytosol] + Orotate [cytosol]

201. Phosphatidate transport via ABC system (n-C12:0, periplasm)
   ATP [cytosol] + H2O [cytosol] + 1,2-didodecanoyl-sn-glycerol 3-phosphate [cytosol] → ADP [cytosol] + H+ [cytosol] + 1,2-didodecanoyl-sn-glycerol 3-phosphate [periplasm] + Phosphate [cytosol]

202. Phosphatidate transport via ABC system (n-C14:0, periplasm)
   ATP [cytosol] + H2O [cytosol] + 1,2-ditetradecanoyl-sn-glycerol 3-phosphate [cytosol] → ADP [cytosol] + H+ [cytosol] + 1,2-ditetradecanoyl-sn-glycerol 3-phosphate [periplasm] + Phosphate [cytosol]

203. Phosphatidate transport via ABC system (n-C14:1, periplasm)
   ATP [cytosol] + H2O [cytosol] + 1,2-ditetradec-7-enoyl-sn-glycerol 3-phosphate [cytosol] → ADP [cytosol] + H+ [cytosol] + 1,2-ditetradec-7-enoyl-sn-glycerol 3-phosphate [periplasm] + Phosphate [cytosol]

204. Phosphatidate transport via ABC system (n-C16:0, periplasm)
   ATP [cytosol] + H2O [cytosol] + 1,2-dihexadecanoyl-sn-glycerol 3-phosphate [cytosol] → ADP [cytosol] + H+ [cytosol] + 1,2-dihexadecanoyl-sn-glycerol 3-phosphate [periplasm] + Phosphate [cytosol]

205. Phosphatidate transport via ABC system (n-C16:1, periplasm)
   ATP [cytosol] + H2O [cytosol] + 1,2-dihexadec-9-enoyl-sn-glycerol 3-phosphate [cytosol] → ADP [cytosol] + H+ [cytosol] + 1,2-dihexadec-9-enoyl-sn-glycerol 3-phosphate [periplasm] + Phosphate [cytosol]

206. Phosphatidate transport via ABC system (n-C18:0, periplasm)
   ATP [cytosol] + H2O [cytosol] + 1,2-dioctadecanoyl-sn-glycerol 3-phosphate [cytosol] → ADP [cytosol] + H+ [cytosol] + 1,2-dioctadecanoyl-sn-glycerol 3-phosphate [periplasm] + Phosphate [cytosol]

207. Phosphatidate transport via ABC system (n-C18:1, periplasm)
   ATP [cytosol] + H2O [cytosol] + 1,2-dioctadec-11-enoyl-sn-glycerol 3-phosphate [cytosol] → ADP [cytosol] + H+ [cytosol] + 1,2-dioctadec-11-enoyl-sn-glycerol 3-phosphate [periplasm] + Phosphate [cytosol]

208. Phenylacetaldehyde reversible transport via proton symport (periplasm)
   H+ [periplasm] + Phenylacetaldehyde [periplasm] ⇌ H+ [cytosol] + Phenylacetaldehyde [cytosol]

209. Phosphatidylethanolamine transport via ABC system (n-C12:0, periplasm)
   ATP [cytosol] + H2O [cytosol] + Phosphatidylethanolamine (didodecanoyl, n-C12:0) [cytosol] → ADP [cytosol] + H+ [cytosol] + Phosphatidylethanolamine (didodecanoyl, n-C12:0) [periplasm] + Phosphate [cytosol]

210. Phosphatidylethanolamine transport via ABC system (n-C14:0, periplasm)
   ATP [cytosol] + H2O [cytosol] + Phosphatidylethanolamine (ditetradecanoyl, n-C14:0) [cytosol] → ADP [cytosol] + H+ [cytosol] + Phosphatidylethanolamine (ditetradecanoyl, n-C14:0) [periplasm] + Phosphate [cytosol]

211. Phosphatidylethanolamine transport via ABC system (n-C14:1, periplasm)
   ATP [cytosol] + H2O [cytosol] + Phosphatidylethanolamine (ditetradec-7-enoyl, n-C14:1) [cytosol] → ADP [cytosol] + H+ [cytosol] + Phosphatidylethanolamine (ditetradec-7-enoyl, n-C14:1) [periplasm] + Phosphate [cytosol]

212. Phosphatidylethanolamine transport via ABC system (n-C16:0, periplasm)
   ATP [cytosol] + H2O [cytosol] + Phosphatidylethanolamine (dihexadecanoyl, n-C16:0) [cytosol] → ADP [cytosol] + H+ [cytosol] + Phosphatidylethanolamine (dihexadecanoyl, n-C16:0) [periplasm] + Phosphate [cytosol]

213. Phosphatidylethanolamine transport via ABC system (n-C16:1, periplasm)
   ATP [cytosol] + H2O [cytosol] + Phosphatidylethanolamine (dihexadec-9enoyl, n-C16:1) [cytosol] → ADP [cytosol] + H+ [cytosol] + Phosphatidylethanolamine (dihexadec-9enoyl, n-C16:1) [periplasm] + Phosphate [cytosol]

214. Phosphatidylethanolamine transport via ABC system (n-C18:0, periplasm)
   ATP [cytosol] + H2O [cytosol] + Phosphatidylethanolamine (dioctadecanoyl, n-C18:0) [cytosol] → ADP [cytosol] + H+ [cytosol] + Phosphatidylethanolamine (dioctadecanoyl, n-C18:0) [periplasm] + Phosphate [cytosol]

215. Phosphatidylethanolamine transport via ABC system (n-C18:1, periplasm)
   ATP [cytosol] + H2O [cytosol] + Phosphatidylethanolamine (dioctadec-11-enoyl, n-C18:1) [cytosol] → ADP [cytosol] + H+ [cytosol] + Phosphatidylethanolamine (dioctadec-11-enoyl, n-C18:1) [periplasm] + Phosphate [cytosol]

216. Phosphatidylglycerol transport via ABC system (n-C12:0, periplasm)
   ATP [cytosol] + H2O [cytosol] + Phosphatidylglycerol (didodecanoyl, n-C12:0) [cytosol] → ADP [cytosol] + H+ [cytosol] + Phosphatidylglycerol (didodecanoyl, n-C12:0) [periplasm] + Phosphate [cytosol]

217. Phosphatidylglycerol transport via ABC system (n-C14:0, periplasm)
   ATP [cytosol] + H2O [cytosol] + Phosphatidylglycerol (ditetradecanoyl, n-C14:0) [cytosol] → ADP [cytosol] + H+ [cytosol] + Phosphatidylglycerol (ditetradecanoyl, n-C14:0) [periplasm] + Phosphate [cytosol]

218. Phosphatidylglycerol transport via ABC system (n-C14:1, periplasm)
   ATP [cytosol] + H2O [cytosol] + Phosphatidylglycerol (ditetradec-7-enoyl, n-C14:1) [cytosol] → ADP [cytosol] + H+ [cytosol] + Phosphatidylglycerol (ditetradec-7-enoyl, n-C14:1) [periplasm] + Phosphate [cytosol]

219. Phosphatidylglycerol transport via ABC system (n-C16:0, periplasm)
   ATP [cytosol] + H2O [cytosol] + Phosphatidylglycerol (dihexadecanoyl, n-C16:0) [cytosol] → ADP [cytosol] + H+ [cytosol] + Phosphatidylglycerol (dihexadecanoyl, n-C16:0) [periplasm] + Phosphate [cytosol]

220. Phosphatidylglycerol transport via ABC system (n-C16:1, periplasm)
   ATP [cytosol] + H2O [cytosol] + Phosphatidylglycerol (dihexadec-9-enoyl, n-C16:1) [cytosol] → ADP [cytosol] + H+ [cytosol] + Phosphatidylglycerol (dihexadec-9-enoyl, n-C16:1) [periplasm] + Phosphate [cytosol]

221. Phosphatidylglycerol transport via ABC system (n-C18:0, periplasm)
   ATP [cytosol] + H2O [cytosol] + Phosphatidylglycerol (dioctadecanoyl, n-C18:0) [cytosol] → ADP [cytosol] + H+ [cytosol] + Phosphatidylglycerol (dioctadecanoyl, n-C18:0) [periplasm] + Phosphate [cytosol]

222. Phosphatidylglycerol transport via ABC system (n-C18:1, periplasm)
   ATP [cytosol] + H2O [cytosol] + Phosphatidylglycerol (dioctadec-11-enoyl, n-C18:1) [cytosol] → ADP [cytosol] + H+ [cytosol] + Phosphatidylglycerol (dioctadec-11-enoyl, n-C18:1) [periplasm] + Phosphate [cytosol]

223. Phosphatidylglycerophosphate transport via ABC system (n-C12:0, periplasm)
   ATP [cytosol] + H2O [cytosol] + Phosphatidylglycerophosphate (didodecanoyl, n-C12:0) [cytosol] → ADP [cytosol] + H+ [cytosol] + Phosphatidylglycerophosphate (didodecanoyl, n-C12:0) [periplasm] + Phosphate [cytosol]

224. Phosphatidylglycerophosphate transport via ABC system (n-C14:0, periplasm)
   ATP [cytosol] + H2O [cytosol] + Phosphatidylglycerophosphate (ditetradecanoyl, n-C14:0) [cytosol] → ADP [cytosol] + H+ [cytosol] + Phosphatidylglycerophosphate (ditetradecanoyl, n-C14:0) [periplasm] + Phosphate [cytosol]

225. Phosphatidylglycerophosphate transport via ABC system (n-C14:1, periplasm)
   ATP [cytosol] + H2O [cytosol] + Phosphatidylglycerophosphate (ditetradec-7-enoyl, n-C14:1) [cytosol] → ADP [cytosol] + H+ [cytosol] + Phosphatidylglycerophosphate (ditetradec-7-enoyl, n-C14:1) [periplasm] + Phosphate [cytosol]

226. Phosphatidylglycerophosphate transport via ABC system (n-C16:0, periplasm)
   ATP [cytosol] + H2O [cytosol] + Phosphatidylglycerophosphate (dihexadecanoyl, n-C16:0) [cytosol] → ADP [cytosol] + H+ [cytosol] + Phosphatidylglycerophosphate (dihexadecanoyl, n-C16:0) [periplasm] + Phosphate [cytosol]

227. Phosphatidylglycerophosphate transport via ABC system (n-C16:1, periplasm)
   ATP [cytosol] + H2O [cytosol] + Phosphatidylglycerophosphate (dihexadec-9-enoyl, n-C16:1) [cytosol] → ADP [cytosol] + H+ [cytosol] + Phosphatidylglycerophosphate (dihexadec-9-enoyl, n-C16:1) [periplasm] + Phosphate [cytosol]

228. Phosphatidylglycerophosphate transport via ABC system (n-C18:0, periplasm)
   ATP [cytosol] + H2O [cytosol] + Phosphatidylglycerophosphate (dioctadecanoyl, n-C18:0) [cytosol] → ADP [cytosol] + H+ [cytosol] + Phosphatidylglycerophosphate (dioctadecanoyl, n-C18:0) [periplasm] + Phosphate [cytosol]

229. Phosphatidylglycerophosphate transport via ABC system (n-C18:1, periplasm)
   ATP [cytosol] + H2O [cytosol] + Phosphatidylglycerophosphate (dioctadec-11-enoyl, n-C18:1) [cytosol] → ADP [cytosol] + H+ [cytosol] + Phosphatidylglycerophosphate (dioctadec-11-enoyl, n-C18:1) [periplasm] + Phosphate [cytosol]

230. Protoheme transport via ABC system (periplasm), EC 3.6.3.41
   ATP [cytosol] + H2O [cytosol] + Protoheme [cytosol] → ADP [cytosol] + H+ [cytosol] + Protoheme [periplasm] + Phosphate [cytosol]

231. L-phenylalanine reversible transport via proton symport (periplasm)
   H+ [periplasm] + L-Phenylalanine [periplasm] ⇌ H+ [cytosol] + L-Phenylalanine [cytosol]

232. Pantothenate sodium symporter (periplasm)
   Sodium [periplasm] + (R)-Pantothenate [periplasm] → Sodium [cytosol] + (R)-Pantothenate [cytosol]

233. Propanal transport via channel (periplasm)
   Propanal [cytosol] ⇌ Propanal [periplasm]

234. Na+/Propionate symporter (periplasm)
   Sodium [periplasm] + Propionate (n-C3:0) [periplasm] → Sodium [cytosol] + Propionate (n-C3:0) [cytosol]

235. 3-phenylpropionate transport via proton symport, reversible (periplasm)
   H+ [periplasm] + Phenylpropanoate [periplasm] ⇌ H+ [cytosol] + Phenylpropanoate [cytosol]

236. L-Prolinylglycine (Pro-Gly) transport via ABC system (periplasm)
   ATP [cytosol] + H2O [cytosol] + L-Prolinylglycine [periplasm] → ADP [cytosol] + H+ [cytosol] + Phosphate [cytosol] + L-Prolinylglycine [cytosol]

237. L-proline transport via ABC system (periplasm)
   ATP [cytosol] + H2O [cytosol] + L-Proline [periplasm] → ADP [cytosol] + H+ [cytosol] + Phosphate [cytosol] + L-Proline [cytosol]

238. L-proline reversible transport via proton symport (periplasm)
   H+ [periplasm] + L-Proline [periplasm] ⇌ H+ [cytosol] + L-Proline [cytosol]

239. Na+/Proline-L symporter (periplasm)
   Sodium [periplasm] + L-Proline [periplasm] → Sodium [cytosol] + L-Proline [cytosol]

240. Psicoselysine transport via proton symport (periplasm)
   H+ [periplasm] + Psicoselysine [periplasm] → H+ [cytosol] + Psicoselysine [cytosol]

241. Putrescine transport via ABC system (periplasm), EC 3.6.3.31
   ATP [cytosol] + H2O [cytosol] + Putrescine [periplasm] → ADP [cytosol] + H+ [cytosol] + Phosphate [cytosol] + Putrescine [cytosol]

242. Putrescine/ornithine antiporter (periplasm)
   Ornithine [cytosol] + Putrescine [periplasm] ⇌ Ornithine [periplasm] + Putrescine [cytosol]

243. Arginine/ornithine antiporter (periplasm)
   L-Arginine [periplasm] + Ornithine [cytosol] ⇌ L-Arginine [cytosol] + Ornithine [periplasm]

244. Arginine/agmatine antiport (periplasm)
   Agmatine [cytosol] + L-Arginine [periplasm] ⇌ Agmatine [periplasm] + L-Arginine [cytosol]

245. L-arginine transport out via proton antiport (cytoplasm to periplasm)
   L-Arginine [cytosol] + H+ [periplasm] → L-Arginine [periplasm] + H+ [cytosol]

246. L-arginine transport via ABC system (periplasm), EC 3.6.3.21
   L-Arginine [periplasm] + ATP [cytosol] + H2O [cytosol] → ADP [cytosol] + L-Arginine [cytosol] + H+ [cytosol] + Phosphate [cytosol]

247. Ornithine transport via ABC system (periplasm), EC 3.6.3.21
   ATP [cytosol] + H2O [cytosol] + Ornithine [periplasm] → ADP [cytosol] + H+ [cytosol] + Ornithine [cytosol] + Phosphate [cytosol]

248. Putrescine transport in via proton symport
   H+ [periplasm] + Putrescine [periplasm] → H+ [cytosol] + Putrescine [cytosol]

249. D-ribose transport via ABC system (periplasm), EC 3.6.3.17
   ATP [cytosol] + H2O [cytosol] + D-Ribose [periplasm] → ADP [cytosol] + H+ [cytosol] + Phosphate [cytosol] + D-Ribose [cytosol]

250. L-rhamnose transport via proton symport (periplasm)
   H+ [periplasm] + L-Rhamnose [periplasm] → H+ [cytosol] + L-Rhamnose [cytosol]

251. D-sorbitol transport via PEP:Pyr PTS (periplasm)
   Phosphoenolpyruvate [cytosol] + D-Sorbitol [periplasm] → Pyruvate [cytosol] + D-Sorbitol 6-phosphate [cytosol]

252. L-serine reversible transport via proton symport (periplasm)
   H+ [periplasm] + L-Serine [periplasm] ⇌ H+ [cytosol] + L-Serine [cytosol]

253. L-serine via sodium symport (periplasm)
   Sodium [periplasm] + L-Serine [periplasm] → Sodium [cytosol] + L-Serine [cytosol]

254. Shikimate transport in via proton symport (periplasm)
   H+ [periplasm] + Shikimate [periplasm] → H+ [cytosol] + Shikimate [cytosol]

255. Spermidine transport via ABC system (periplasm), EC 3.6.3.31
   ATP [cytosol] + H2O [cytosol] + Spermidine [periplasm] → ADP [cytosol] + H+ [cytosol] + Phosphate [cytosol] + Spermidine [cytosol]

256. Sucrose transport via PEP:Pyr  (periplasm)
   Phosphoenolpyruvate [cytosol] + Sucrose [periplasm] → Pyruvate [cytosol] + Sucrose 6-phosphate [cytosol]

257. Sulfoacetate transport via ABC system (periplasm)
   ATP [cytosol] + H2O [cytosol] + Sulfoacetate [periplasm] → ADP [cytosol] + H+ [cytosol] + Phosphate [cytosol] + Sulfoacetate [cytosol]

258. Taurine transport via ABC system (periplasm), EC 3.6.3.36
   ATP [cytosol] + H2O [cytosol] + Taurine [periplasm] → ADP [cytosol] + H+ [cytosol] + Phosphate [cytosol] + Taurine [cytosol]

259. Thiol:disulfide reductase (DsbC)
   Protein disulfide isomerase II (oxidized) [periplasm] + Fused thiol:disulfide interchange protein (reduced) [cytosol] → Protein disulfide isomerase II (reduced) [periplasm] + Fused thiol:disulfide interchange protein (oxidized) [cytosol]

260. Thiol:disulfide reductase (DsbG)
   Fused thiol:disulfide interchange protein (reduced) [cytosol] + Periplasmic disulfide isomerase/thiol-disulphide oxidase (oxidized) [periplasm] → Fused thiol:disulfide interchange protein (oxidized) [cytosol] + Periplasmic disulfide isomerase/thiol-disulphide oxidase (reduced) [periplasm]

261. Thymidine transport in via proton symport (periplasm)
   H+ [periplasm] + Thymidine [periplasm] → H+ [cytosol] + Thymidine [cytosol]

262. Thymidine transport in via proton symport (periplasm)
   H+ [periplasm] + Thymidine [periplasm] ⇌ H+ [cytosol] + Thymidine [cytosol]

263. Thiamine transport via ABC system (periplasm)
   ATP [cytosol] + H2O [cytosol] + Thiamin [periplasm] → ADP [cytosol] + H+ [cytosol] + Phosphate [cytosol] + Thiamin [cytosol]

264. Thymine transport out via proton antiport (periplasm)
   H+ [periplasm] + Thymine [cytosol] → H+ [cytosol] + Thymine [periplasm]

265. Trehalose transport via PEP:Pyr PTS (periplasm), EC 2.7.1.69
   Phosphoenolpyruvate [cytosol] + Trehalose [periplasm] → Pyruvate [cytosol] + Alpha,alpha'-Trehalose 6-phosphate [cytosol]

266. L-tryptophan reversible transport via proton symport (periplasm)
   H+ [periplasm] + L-Tryptophan [periplasm] ⇌ H+ [cytosol] + L-Tryptophan [cytosol]

267. L-tyrosine reversible transport via proton symport (periplasm)
   H+ [periplasm] + L-Tyrosine [periplasm] ⇌ H+ [cytosol] + L-Tyrosine [cytosol]

268. Uracil transport in via proton symport (periplasm)
   H+ [periplasm] + Uracil [periplasm] → H+ [cytosol] + Uracil [cytosol]

269. Uracil transport in via proton symport (periplasm)
   H+ [periplasm] + Uracil [periplasm] ⇌ H+ [cytosol] + Uracil [cytosol]

270. Urea transport via facilitate diffusion (periplasm)
   Urea [periplasm] ⇌ Urea [cytosol]

271. Uridine transport in via proton symport (periplasm)
   H+ [periplasm] + Uridine [periplasm] → H+ [cytosol] + Uridine [cytosol]

272. Uridine transport in via proton symport (periplasm)
   H+ [periplasm] + Uridine [periplasm] ⇌ H+ [cytosol] + Uridine [cytosol]

273. L-valine transport via ABC system (periplasm)
   ATP [cytosol] + H2O [cytosol] + L-Valine [periplasm] → ADP [cytosol] + H+ [cytosol] + Phosphate [cytosol] + L-Valine [cytosol]

274. L-valine reversible transport via proton symport (periplasm)
   H+ [periplasm] + L-Valine [periplasm] ⇌ H+ [cytosol] + L-Valine [cytosol]

275. Xanthine transport in via proton symport (periplasm)
   H+ [periplasm] + Xanthine [periplasm] → H+ [cytosol] + Xanthine [cytosol]

276. Xanthine reversible transport (periplasm)
   Xanthine [periplasm] ⇌ Xanthine [cytosol]

277. Xanthosine transport via proton symport (periplasm)
   H+ [periplasm] + Xanthosine [periplasm] ⇌ H+ [cytosol] + Xanthosine [cytosol]

278. L-xylulose transport in via proton symport (periplasm)
   H+ [periplasm] + L-Xylulose [periplasm] → H+ [cytosol] + L-Xylulose [cytosol]

279. D-xylose transport via ABC system (periplasm)
   ATP [cytosol] + H2O [cytosol] + D-Xylose [periplasm] → ADP [cytosol] + H+ [cytosol] + Phosphate [cytosol] + D-Xylose [cytosol]

280. D-xylose transport in via proton symport (periplasm)
   H+ [periplasm] + D-Xylose [periplasm] → H+ [cytosol] + D-Xylose [cytosol]

281. L-arabinose transport via ABC system (periplasm), EC 3.6.3.17
   L-Arabinose [periplasm] + ATP [cytosol] + H2O [cytosol] → ADP [cytosol] + L-Arabinose [cytosol] + H+ [cytosol] + Phosphate [cytosol]

282. L-arabinose transport via proton symport (periplasm)
   L-Arabinose [periplasm] + H+ [periplasm] ⇌ L-Arabinose [cytosol] + H+ [cytosol]

283. L-arabinose transport via proton antiport (periplasm)
   L-Arabinose [cytosol] + H+ [periplasm] → L-Arabinose [periplasm] + H+ [cytosol]

284. Lysine/Cadaverine antiporter (periplasm)
   1,5-Diaminopentane [cytosol] + H+ [periplasm] + L-Lysine [periplasm] → 1,5-Diaminopentane [periplasm] + H+ [cytosol] + L-Lysine [cytosol]

285. L-lysine transport out via proton antiport (cytoplasm to periplasm)
   H+ [periplasm] + L-Lysine [cytosol] → H+ [cytosol] + L-Lysine [periplasm]

286. L-lysine transport via ABC system (periplasm), EC 3.6.3.21
   ATP [cytosol] + H2O [cytosol] + L-Lysine [periplasm] → ADP [cytosol] + H+ [cytosol] + L-Lysine [cytosol] + Phosphate [cytosol]

287. L-lysine transport in via proton symport (periplasm)
   H+ [periplasm] + L-Lysine [periplasm] → H+ [cytosol] + L-Lysine [cytosol]

288. D-carnitine transport via ABC system (periplasm)
   ATP [cytosol] + D-Carnitine [periplasm] + H2O [cytosol] → ADP [cytosol] + D-Carnitine [cytosol] + H+ [cytosol] + Phosphate [cytosol]

289. D-carnitine outward transport (H+ antiport)
   D-Carnitine [periplasm] + H+ [periplasm] ⇌ D-Carnitine [cytosol] + H+ [cytosol]

290. L-carnitine/D-carnitine antiporter (periplasm)
   D-Carnitine [cytosol] + L-Carnitine [periplasm] → D-Carnitine [periplasm] + L-Carnitine [cytosol]

291. L-cysteine export via ABC system (cytoplasm to periplasm), EC 3.6.3.21
   ATP [cytosol] + L-Cysteine [cytosol] + H2O [cytosol] → ADP [cytosol] + L-Cysteine [periplasm] + H+ [cytosol] + Phosphate [cytosol]

292. L-cysteine uptake via ABC system (periplasm), EC 3.6.3.21
   ATP [cytosol] + L-Cysteine [periplasm] + H2O [cytosol] → ADP [cytosol] + L-Cysteine [cytosol] + H+ [cytosol] + Phosphate [cytosol]

293. L-cysteine export via facilitated transport
   L-Cysteine [cytosol] → L-Cysteine [periplasm]

294. Formate transport via proton symport (uptake only, periplasm)
   Formate [periplasm] + H+ [periplasm] → Formate [cytosol] + H+ [cytosol]

295. Formate transport via diffusion (cytoplasm to periplasm)
   Formate [cytosol] → Formate [periplasm]

296. Glutathione export via ABC system (cytoplasm to periplasm)
   ATP [cytosol] + Reduced glutathione [cytosol] + H2O [cytosol] → ADP [cytosol] + Reduced glutathione [periplasm] + H+ [cytosol] + Phosphate [cytosol]

297. Reduced glutathione via ABC system (periplasm)
   ATP [cytosol] + Reduced glutathione [periplasm] + H2O [cytosol] → ADP [cytosol] + Reduced glutathione [cytosol] + H+ [cytosol] + Phosphate [cytosol]

298. Indole transport via proton symport, irreversible (periplasm)
   H+ [cytosol] + Indole [cytosol] → H+ [periplasm] + Indole [periplasm]

299. Indole transport via proton symport, reversible (periplasm)
   H+ [periplasm] + Indole [periplasm] ⇌ H+ [cytosol] + Indole [cytosol]

300. Lactose transport via proton aniport (periplasm)
   H+ [periplasm] + Lactose [cytosol] → H+ [cytosol] + Lactose [periplasm]

301. Lactose transport via proton symport (periplasm)
   H+ [periplasm] + Lactose [periplasm] ⇌ H+ [cytosol] + Lactose [cytosol]

302. Melibiose transport in via symport (periplasm)
   H+ [periplasm] + Melibiose [periplasm] → H+ [cytosol] + Melibiose [cytosol]

303. Melibiose transport in via antiport (periplasm)
   H+ [periplasm] + Melibiose [cytosol] → H+ [cytosol] + Melibiose [periplasm]

304. L-threonine transport via ABC system (periplasm)
   ATP [cytosol] + H2O [cytosol] + L-Threonine [periplasm] → ADP [cytosol] + H+ [cytosol] + Phosphate [cytosol] + L-Threonine [cytosol]

305. L-threonine efflux transport via proton antiport (periplasm)
   H+ [periplasm] + L-Threonine [cytosol] → H+ [cytosol] + L-Threonine [periplasm]

306. L-threonine reversible transport via proton symport (periplasm)
   H+ [periplasm] + L-Threonine [periplasm] ⇌ H+ [cytosol] + L-Threonine [cytosol]

307. L-threonine  via sodium symport (periplasm)
   Sodium [periplasm] + L-Threonine [periplasm] → Sodium [cytosol] + L-Threonine [cytosol]